# Protein export - Chlamydia psittaci NJ1
KEGG pathway cpsn03060
Organism: Chlamydia psittaci NJ1 (Prokaryotes > Bacteria > Chlamydiota > Chlamydia)
The steps and any description are KEGG's general ones. This genome's genes are matched to them by orthology.
Class: Genetic Information Processing > Folding, sorting and degradation

Genes:
* secY (B712_0125): preprotein translocase subunit secY [K03076]
* secE (B712_0746): preprotein translocase, SecE subunit [K03073]
* secG (B712_0344): preprotein translocase, SecG subunit [K03075]
* secD (B712_0203): protein-export membrane protein SecD [K12257]
* yajC (B712_0942): preprotein translocase, YajC subunit [K03210]
* B712_0516: 60Kd inner membrane family protein [K03217]
* secA (B712_0995): preprotein translocase, SecA subunit [K03070; EC 7.4.2.8]
* ffh (B712_0705): signal recognition particle protein [K03106; EC 3.6.5.4]
* ftsY (B712_0842): signal recognition particle-docking protein FtsY [K03110]
* lepB (B712_0710): signal peptidase I [K03100; EC 3.4.21.89]
* lspA (B712_0239): signal peptidase II [K03101; EC 3.4.23.36]
